ArabidopsisJuvenileLeafModel (emilpaulitz/PCM): Taurine and hypotaurine metabolism
Organism: Arabidopsis thaliana
7 reactions and 3 genes.

1. 3-Sulfo-L-alanine carboxy-lyase (taurine-forming) (rxn664_c), EC 4.1.1.15
   L-Cysteate -> CO2 + Taurine  (cytoplasm)
   Genes: GAD3 or GAD5 or GAD

2. hypotaurine:NAD+ oxidoreductase (rxn663_c), EC 1.8.1.3
   Hypotaurine + H2O + NAD+ <-> NADH + Taurine + H+  (cytoplasm)

3. 3-Sulfino-L-alanine carboxy-lyase (rxn716_c), EC 4.1.1.15
   3-sulfinoalanine <-> Hypotaurine + CO2  (cytoplasm)
   Genes: GAD3 or GAD5 or GAD

4. acetyl-phosphate:sulfite S-acetyltransferase (acyl-phosphate (rxn892_x), EC 2.3.3.15
   phosphate + Sulfoacetaldehyde + H+ <-> sulfite + Acetyl phosphate  (peroxisome)

5. acetyl-phosphate:sulfite S-acetyltransferase (acyl-phosphate (rxn892_p), EC 2.3.3.15
   Sulfoacetaldehyde + phosphate + H+ <-> sulfite + Acetyl phosphate  (plastid)

6. acetyl-phosphate:sulfite S-acetyltransferase (acyl-phosphate (rxn892_m), EC 2.3.3.15
   Sulfoacetaldehyde + phosphate + H+ <-> Acetyl phosphate + sulfite  (mitochondrion)

7. acetyl-phosphate:sulfite S-acetyltransferase (acyl-phosphate (rxn892_c), EC 2.3.3.15
   phosphate + H+ + Sulfoacetaldehyde <-> Acetyl phosphate + sulfite  (cytoplasm)

Genes: GAD3, GAD5, GAD